Cardiolipin Biosynthesis CL(i-12:0/a-13:0/a-17:0/19:0) (SMP0350644)

Organism: Homo sapiens
Category: Metabolite Pathway / Metabolic

Summary:
Cardiolipin (CL) is an important component of the inner mitochondrial membrane where it constitutes about 20% of the total lipid composition. It is essential for the optimal function of numerous enzymes that are involved in mitochondrial energy metabolism (Wikipedia). Cardiolipin biosynthesis occurs mainly in the mitochondria, but there also exists an alternative synthesis route for CDP-diacylglycerol that takes place in the endoplasmic reticulum. This second route may supplement this pathway. All membrane-localized enzymes are coloured dark green in the image. First, dihydroxyacetone phosphate (or glycerone phosphate) from glycolysis is used by the cytosolic enzyme glycerol-3-phosphate dehydrogenase [NAD(+)] to synthesize sn-glycerol 3-phosphate. Second, the mitochondrial outer membrane enzyme glycerol-3-phosphate acyltransferase esterifies an acyl-group to the sn-1 position of sn-glycerol 3-phosphate to form 1-acyl-sn-glycerol 3-phosphate (lysophosphatidic acid or LPA). Third, the enzyme 1-acyl-sn-glycerol-3-phosphate acyltransferase converts LPA into phosphatidic acid (PA or 1,2-diacyl-sn-glycerol 3-phosphate) by esterifying an acyl-group to the sn-2 position of the glycerol backbone. PA is then transferred to the inner mitochondrial membrane to continue cardiolipin synthesis. Fourth, magnesium-dependent phosphatidate cytidylyltransferase catalyzes the conversion of PA into CDP-diacylglycerol. Fifth, CDP-diacylglycerol--glycerol-3-phosphate 3-phosphatidyltransferase synthesizes phosphatidylglycerophosphate (PGP). Sixth, phosphatidylglycerophosphatase and protein-tyrosine phosphatase dephosphorylates PGP to form phosphatidylglycerol (PG). Last, cardiolipin synthase catalyzes the synthesis of cardiolipin by transferring a phosphatidyl group from a second CDP-diacylglycerol to PG. It requires a divalent metal cation cofactor.

Reactions among these elements:
1. Dihydroxyacetone phosphate + NADH => Glycerol 3-phosphate + NAD; enzyme: Glycerol-3-phosphate dehydrogenase [NAD(+)], cytoplasmic (GPD1)
2. Isododecanoyl-CoA + Glycerol 3-phosphate => Coenzyme A + LysoPA(i-12:0/0:0); enzyme: Glycerol-3-phosphate acyltransferase (GPAM)
3. LysoPA(i-12:0/0:0) + Anteisotridecanoyl-CoA => PA(i-12:0/a-13:0) + Coenzyme A; enzyme: 1-Acyl-sn-glycerol-3-phosphate acyltransferase epsilon (AGPAT5)
4. Cytidine triphosphate + PA(i-12:0/a-13:0) => Pyrophosphate + CDP-DG(i-12:0/a-13:0); enzyme: Phosphatidate cytidylyltransferase 2 (CDS2)
5. CDP-DG(i-12:0/a-13:0) + Glycerol 3-phosphate => PGP(i-12:0/a-13:0) + Cytidine monophosphate; enzyme: CDP-diacylglycerol--glycerol-3-phosphate 3-phosphatidyltransferase, mitochondrial (PGS1)

Proteins:
Glycerol-3-phosphate dehydrogenase [NAD(+)], cytoplasmic (GPD1, P21695); 1-Acyl-sn-glycerol-3-phosphate acyltransferase epsilon (AGPAT5, Q9NUQ2); Phosphatidate cytidylyltransferase 2 (CDS2, O95674); CDP-diacylglycerol--glycerol-3-phosphate 3-phosphatidyltransferase, mitochondrial (PGS1, Q32NB8); Phosphatidylglycerophosphatase and protein-tyrosine phosphatase 1 (PTPMT1, Q8WUK0); Cardiolipin synthase (CRLS1, Q9UJA2); Glycerol-3-phosphate acyltransferase

Genes in the diagram:
GPAM

Metabolites:
Anteisotridecanoyl-CoA; CDP-DG(i-12:0/a-13:0); Coenzyme A; Cytidine monophosphate; Cytidine triphosphate; Dihydroxyacetone phosphate; Glycerol 3-phosphate; Hydrogen Ion; Isododecanoyl-CoA; LysoPA(i-12:0/0:0); NAD; NADH; PA(i-12:0/a-13:0); PG(16:0/16:0); PGP(i-12:0/a-13:0); Phosphate; Pyrophosphate; Water

References:
PMID 16678169, PMID 21173190, PMID 22409430, PMID 18238778, PMID 16460752, PMID 24549054, PMID 7772607, PMID 14702039, PMID 17974005